TRPSYN-PWY2 in an organism or community that the file does not name
Subsystem of 2775506928_genes (wtscott31/megasphaera-mjr8396c-gem), a genome-scale metabolic model of an organism or community that the file does not name. It holds 8 reactions and 8 genes.

1. chorismate pyruvate-lyase (amino-accepting; anthranilate-forming) (rxn00726_c0), EC 4.1.3.27
   NH3 + Chorismate -> H2O + H+ + Pyruvate + Anthranilate  (cytosol)
   Genes: (2776382633 or 2776383392) and 2776383393

2. N-(5-Phospho-D-ribosyl)anthranilate:pyrophosphate phosphoribosyl-transferase (rxn00791_c0), EC 2.4.2.18
   PRPP + Anthranilate -> PPi + H+ + N-5-phosphoribosyl-anthranilate  (cytosol)
   Genes: 2776381571 or 2776383394

3. N-(5-Phospho-beta-D-ribosyl)anthranilate ketol-isomerase (rxn02508_c0), EC 5.3.1.24
   N-5-phosphoribosyl-anthranilate <-> 1-(2-carboxyphenylamino)-1-deoxyribulose 5-phosphate  (cytosol)

4. 1-(2-Carboxyphenylamino)-1-deoxy-D-ribulose-5-phosphate carboxy-lyase(cyclizing) (rxn02507_c0), EC 4.1.1.48
   H+ + 1-(2-carboxyphenylamino)-1-deoxyribulose 5-phosphate -> H2O + CO2 + Indoleglycerol phosphate  (cytosol)
   Genes: 2776383395

5. (1S,2R)-1-C-(indol-3-yl)glycerol 3-phosphate D-glyceraldehyde-3-phosphate-lyase (rxn01682_c0), EC 4.2.1.20
   Indoleglycerol phosphate <-> indol + Glyceraldehyde3-phosphate  (cytosol)
   Genes: 2776383397 and 2776383398

6. L-serine hydro-lyase (adding indole; L-tryptophan-forming) (rxn00474_c0), EC 4.2.1.20
   L-Serine + indol -> H2O + L-Tryptophan  (cytosol)
   Genes: 2776383397 and 2776383398

7. L-serine hydro-lyase [adding 1-C-(indol-3-yl)glycerol 3-phosphate; L-tryptophan and glyceraldehyde-3-phosphate-forming] (rxn01964_c0), EC 4.2.1.20
   L-Serine + Indoleglycerol phosphate -> H2O + L-Tryptophan + Glyceraldehyde3-phosphate  (cytosol)
   Genes: 2776383397 and 2776383398

8. Chorismate pyruvate-lyase (amino-accepting) (rxn00727_c0), EC 4.1.3.27
   L-Glutamine + Chorismate -> H+ + Pyruvate + L-Glutamate + Anthranilate  (cytosol)
   Genes: (2776382633 or 2776383392) and 2776383393